# Sphingolipid metabolism - Sphingopyxis macrogoltabida EY-1
KEGG pathway smag00600
Organism: Sphingopyxis macrogoltabida EY-1 (Prokaryotes > Bacteria > Alphaproteobacteria > Sphingopyxis)
Genes are placed on KEGG's reference pathway by orthology. The organism may not use every step.
Class: Metabolism > Lipid metabolism

## Reactions
Palmitoyl-CoA => 3-Dehydrosphinganine. Palmitoyl-CoA + L-Serine <=> 3-Dehydrosphinganine + CoA + CO2 (R01281, EC 2.3.1.50). Catalysed by serine palmitoyltransferase: AN936_06075.
3-Dehydrosphinganine => Oxidized ceramide. 3-Dehydrosphinganine + Acyl-CoA <=> Oxidized ceramide + CoA (R13552, EC 2.3.1.-). Catalysed by bacterial ceramide synthase: AN936_06035.
Oxidized ceramide <=> Dihydroceramide (R13564, EC 1.-.-.-). Catalysed by ceramide reductase: AN936_01380.
